Cationic antimicrobial peptide (CAMP) resistance - Paenibacillus sp. S02
KEGG pathway pasz01503
Organism: Paenibacillus sp. S02 (Prokaryotes > Bacteria > Bacilli > Paenibacillus)
The steps and any description are KEGG's general ones. This genome's genes are matched to them by orthology.
Only part of this genome's gene assignments is listed here.
Class: Human Diseases > Drug resistance: antimicrobial

[Interactions and regulation (reference wiring, genes placed by orthology)]
- mdtA_1 group (mdtA_1, mdtA_2, mdtA_3, mdtA_4, mdtE) binds bepG_1/bepG_2/swrC.

[Genes]
- mdtA_1 (KAI36_01958): membrane fusion protein, multidrug efflux system [K03585]
- mdtA_2 (KAI36_02980): membrane fusion protein, multidrug efflux system [K03585]
- mdtA_3 (KAI36_04658): membrane fusion protein, multidrug efflux system [K03585]
- mdtA_4 (KAI36_04891): membrane fusion protein, multidrug efflux system [K03585]
- mdtE (KAI36_04899): membrane fusion protein, multidrug efflux system [K03585]
- bepG_1 (KAI36_04657): multidrug efflux pump [K18138]
- bepG_2 (KAI36_04892): multidrug efflux pump [K18138]
- swrC (KAI36_04900): multidrug efflux pump [K18138]
